One subsystem of bin24.mdl (vicru93/Community-scale-metabolic-modelling-in-AD), a genome-scale metabolic model of an organism or community that the file does not name: 9 reactions and 34 genes.
The model file names no subsystems; reactions are grouped by the subsystem or pathway that their identifiers have in BiGG, VMH, KEGG or MetaCyc, so a group may be only a fragment of its pathway.

1. ATP:D-ribose 5-phosphotransferase, EC 2.7.1.15
   ATP + D-Ribose → ADP + H+ + ribose-5-phosphate  (cytosol)
   Genes: bin24_SPAdes_re-assembly_contigs.fa_assembly.RAST.CDS.242 and bin24_SPAdes_re-assembly_contigs.fa_assembly.RAST.CDS.242_mRNA
   Rhea 13698, 13700; KEGG R01051; MetaNetX MNXR106804, MNXR140148

2. D-ribose-5-phosphate aldose-ketose-isomerase, EC 5.3.1.6
   ribose-5-phosphate ⇌ D-Ribulose5-phosphate  (cytosol)
   Genes: bin24_SPAdes_re-assembly_contigs.fa_assembly.RAST.CDS.1876_mRNA and bin24_SPAdes_re-assembly_contigs.fa_assembly.RAST.CDS.1641 and bin24_SPAdes_re-assembly_contigs.fa_assembly.RAST.CDS.203 and bin24_SPAdes_re-assembly_contigs.fa_assembly.RAST.CDS.203_mRNA and bin24_SPAdes_re-assembly_contigs.fa_assembly.RAST.CDS.1641_mRNA and bin24_SPAdes_re-assembly_contigs.fa_assembly.RAST.CDS.1876
   Rhea 14660; KEGG R01056; MetaNetX MNXR106809

3. D-Ribulose-5-phosphate 3-epimerase, EC 5.1.3.1
   D-Ribulose5-phosphate ⇌ D-Xylulose5-phosphate  (cytosol)
   Genes: bin24_SPAdes_re-assembly_contigs.fa_assembly.RAST.CDS.794 and bin24_SPAdes_re-assembly_contigs.fa_assembly.RAST.CDS.794_mRNA
   Rhea 13680; KEGG R01529; MetaNetX MNXR104083

4. Sedoheptulose-7-phosphate:D-glyceraldehyde-3-phosphate glycolaldehyde transferase, EC 2.2.1.1
   Glyceraldehyde3-phosphate + Sedoheptulose7-phosphate ⇌ ribose-5-phosphate + D-Xylulose5-phosphate  (cytosol)
   Genes: (bin24_SPAdes_re-assembly_contigs.fa_assembly.RAST.CDS.1440_mRNA and bin24_SPAdes_re-assembly_contigs.fa_assembly.RAST.CDS.1638_mRNA and bin24_SPAdes_re-assembly_contigs.fa_assembly.RAST.CDS.1708 and bin24_SPAdes_re-assembly_contigs.fa_assembly.RAST.CDS.1708_mRNA and bin24_SPAdes_re-assembly_contigs.fa_assembly.RAST.CDS.14_mRNA and bin24_SPAdes_re-assembly_contigs.fa_assembly.RAST.CDS.14 and bin24_SPAdes_re-assembly_contigs.fa_assembly.RAST.CDS.1638 and bin24_SPAdes_re-assembly_contigs.fa_assembly.RAST.CDS.1440) or (bin24_SPAdes_re-assembly_contigs.fa_assembly.RAST.CDS.2021_mRNA and bin24_SPAdes_re-assembly_contigs.fa_assembly.RAST.CDS.1802 and bin24_SPAdes_re-assembly_contigs.fa_assembly.RAST.CDS.2021 and bin24_SPAdes_re-assembly_contigs.fa_assembly.RAST.CDS.900 and bin24_SPAdes_re-assembly_contigs.fa_assembly.RAST.CDS.900_mRNA and bin24_SPAdes_re-assembly_contigs.fa_assembly.RAST.CDS.1802_mRNA)
   Rhea 10511; KEGG R01641; MetaNetX MNXR107105

5. ATP:D-ribose-5-phosphate diphosphotransferase, EC 2.7.6.1
   ATP + ribose-5-phosphate ⇌ AMP + H+ + PRPP  (cytosol)
   Genes: bin24_SPAdes_re-assembly_contigs.fa_assembly.RAST.CDS.1067 and bin24_SPAdes_re-assembly_contigs.fa_assembly.RAST.CDS.1067_mRNA
   Rhea 15612; KEGG R01049; MetaNetX MNXR106802

6. 2-deoxy-D-ribose-5-phosphate acetaldehyde-lyase (D-glyceraldehyde-3-phosphate-forming), EC 4.1.2.4
   deoxyribose-5-phosphate ⇌ Acetaldehyde + Glyceraldehyde3-phosphate  (cytosol)
   Genes: bin24_SPAdes_re-assembly_contigs.fa_assembly.RAST.CDS.1642_mRNA and bin24_SPAdes_re-assembly_contigs.fa_assembly.RAST.CDS.1642 and bin24_SPAdes_re-assembly_contigs.fa_assembly.RAST.CDS.615 and bin24_SPAdes_re-assembly_contigs.fa_assembly.RAST.CDS.615_mRNA
   KEGG R01066; MetaNetX MNXR141859, MNXR97787

7. sedoheptulose-7-phosphate:D-glyceraldehyde-3-phosphate glyceronetransferase, EC 2.2.1.2
   Glyceraldehyde3-phosphate + Sedoheptulose7-phosphate ⇌ D-fructose-6-phosphate + D-Erythrose4-phosphate  (cytosol)
   Genes: bin24_SPAdes_re-assembly_contigs.fa_assembly.RAST.CDS.1366 and bin24_SPAdes_re-assembly_contigs.fa_assembly.RAST.CDS.1366_mRNA
   Rhea 17056; KEGG R01827, R08575; MetaNetX MNXR138846, MNXR104715

8. Deoxyribokinase, EC 2.7.1.15
   ADP + H+ + deoxyribose-5-phosphate ⇌ ATP + Thyminose  (cytosol)
   Genes: bin24_SPAdes_re-assembly_contigs.fa_assembly.RAST.CDS.242 and bin24_SPAdes_re-assembly_contigs.fa_assembly.RAST.CDS.242_mRNA
   Rhea 30874; KEGG R02750; MetaNetX MNXR141961, MNXR126494

9. ATP:D-Gluconate 6-phosphotransferase, EC 2.7.1.12
   ATP + GLCN → ADP + H+ + 6-Phospho-D-gluconate  (cytosol)
   Genes: bin24_SPAdes_re-assembly_contigs.fa_assembly.RAST.CDS.1158_mRNA and bin24_SPAdes_re-assembly_contigs.fa_assembly.RAST.CDS.1158
   Rhea 19436, 19434; KEGG R01737; MetaNetX MNXR100390

Genes: bin24_SPAdes_re-assembly_contigs.fa_assembly.RAST.CDS.1876_mRNA, bin24_SPAdes_re-assembly_contigs.fa_assembly.RAST.CDS.1641, bin24_SPAdes_re-assembly_contigs.fa_assembly.RAST.CDS.203, bin24_SPAdes_re-assembly_contigs.fa_assembly.RAST.CDS.203_mRNA, bin24_SPAdes_re-assembly_contigs.fa_assembly.RAST.CDS.1641_mRNA, bin24_SPAdes_re-assembly_contigs.fa_assembly.RAST.CDS.1876, bin24_SPAdes_re-assembly_contigs.fa_assembly.RAST.CDS.242, bin24_SPAdes_re-assembly_contigs.fa_assembly.RAST.CDS.242_mRNA, bin24_SPAdes_re-assembly_contigs.fa_assembly.RAST.CDS.794, bin24_SPAdes_re-assembly_contigs.fa_assembly.RAST.CDS.794_mRNA, bin24_SPAdes_re-assembly_contigs.fa_assembly.RAST.CDS.1366, bin24_SPAdes_re-assembly_contigs.fa_assembly.RAST.CDS.1366_mRNA, bin24_SPAdes_re-assembly_contigs.fa_assembly.RAST.CDS.1642_mRNA, bin24_SPAdes_re-assembly_contigs.fa_assembly.RAST.CDS.1642, bin24_SPAdes_re-assembly_contigs.fa_assembly.RAST.CDS.615, bin24_SPAdes_re-assembly_contigs.fa_assembly.RAST.CDS.615_mRNA, bin24_SPAdes_re-assembly_contigs.fa_assembly.RAST.CDS.1067, bin24_SPAdes_re-assembly_contigs.fa_assembly.RAST.CDS.1067_mRNA, bin24_SPAdes_re-assembly_contigs.fa_assembly.RAST.CDS.1440_mRNA, bin24_SPAdes_re-assembly_contigs.fa_assembly.RAST.CDS.1638_mRNA, bin24_SPAdes_re-assembly_contigs.fa_assembly.RAST.CDS.1708, bin24_SPAdes_re-assembly_contigs.fa_assembly.RAST.CDS.1708_mRNA, bin24_SPAdes_re-assembly_contigs.fa_assembly.RAST.CDS.14_mRNA, bin24_SPAdes_re-assembly_contigs.fa_assembly.RAST.CDS.14, bin24_SPAdes_re-assembly_contigs.fa_assembly.RAST.CDS.1638, bin24_SPAdes_re-assembly_contigs.fa_assembly.RAST.CDS.1440, bin24_SPAdes_re-assembly_contigs.fa_assembly.RAST.CDS.2021_mRNA, bin24_SPAdes_re-assembly_contigs.fa_assembly.RAST.CDS.1802, bin24_SPAdes_re-assembly_contigs.fa_assembly.RAST.CDS.2021, bin24_SPAdes_re-assembly_contigs.fa_assembly.RAST.CDS.900, bin24_SPAdes_re-assembly_contigs.fa_assembly.RAST.CDS.900_mRNA, bin24_SPAdes_re-assembly_contigs.fa_assembly.RAST.CDS.1802_mRNA, bin24_SPAdes_re-assembly_contigs.fa_assembly.RAST.CDS.1158_mRNA, bin24_SPAdes_re-assembly_contigs.fa_assembly.RAST.CDS.1158

Subsystem: Pentose phosphate pathway